Path2Models BMID000000141623: Lysine degradation
Organism: Halorubrum lacusprofundi (strain ATCC 49239 / DSM 5036 / JCM 8891 / ACAM 34)
7 reactions and 13 genes.
The model assigns no subsystems; reactions are grouped by the KEGG pathway of their KEGG reaction, so a group may be only a fragment of its pathway. Arrows are two-way because the pipeline did not curate directions.

- CoA + acetoacetyl-CoA(4-) ⇌ 2 acetyl-CoA(4-) in the intracellular. Acetyl-CoA:acetyl-CoA C-acetyltransferase (EC 2.3.1.16, 2.3.1.9), encoded by HLAC_RS03115 [Hlac_0628] or HLAC_RS04970 [Hlac_1006] or HLAC_RS17040 [Hlac_3523]. KEGG R00238.
- CO(2) + crotonoyl-CoA(4-) + a reduced electron-transfer flavoprotein ⇌ Electron-transferring flavoprotein + glutaryl-CoA(5-) in the intracellular. Glutaryl-CoA:(acceptor) 2,3-oxidoreductase (decarboxylating) (EC 1.3.8.6, 1.3.99.7), encoded by HLAC_RS12800 [Hlac_2578]. KEGG R02488.
- H2O + crotonoyl-CoA(4-) ⇌ (S)-3-hydroxybutanoyl-CoA(4-) in the intracellular. (S)-3-Hydroxybutanoyl-CoA hydro-lyase (EC 4.2.1.-, 4.2.1.116, 4.2.1.17, 4.2.1.55), encoded by HLAC_RS08655 [Hlac_1743] or MetaCyc_GIWW_1142_MONOMER or MetaCyc_GIWW_2243_MONOMER. KEGG R03026.
- H(+) + NADH(2-) + acetoacetyl-CoA(4-) ⇌ (S)-3-hydroxybutanoyl-CoA(4-) + NAD(+) in the intracellular. (S)-3-Hydroxybutanoyl-CoA:NAD+ oxidoreductase (EC 1.1.1.157, 1.1.1.211, 1.1.1.35), encoded by HLAC_RS12225 [Hlac_2460] or HLAC_RS08655 [Hlac_1743]. KEGG R01975.
- H2O + NAD(+) + 4-trimethylammoniobutanal ⇌ 2 H(+) + NADH(2-) + 4-(trimethylammonio)butanoate in the intracellular. 4-Trimethylammoniobutanal:NAD+ 1-oxidoreductase (EC 1.2.1.3, 1.2.1.47), encoded by HLAC_RS05705 [Hlac_1152] or xacF [Hlac_2240] or HLAC_RS15000 [Hlac_3047]. KEGG R03283.
- H(+) + NADH(2-) + crotonoyl-CoA(4-) ⇌ butanoyl-CoA + NAD(+) in the intracellular. Butanoyl-CoA:(acceptor) 2,3-oxidoreductase (EC 1.3.1.44, 1.3.8.1, 1.3.99.2), encoded by HLAC_RS01100 [Hlac_0221]. KEGG R01171.
- H2O + L-saccharopine + NAD(+) ⇌ H(+) + NADH(2-) + allysine zwitterion + L-glutamate in the intracellular. N6-(L-1,3-Dicarboxypropyl)-L-lysine:NAD+ oxidoreductase (EC 1.5.1.9), encoded by MetaCyc_GIWW_1130_MONOMER. KEGG R02313.